One subsystem of Path2Models BMID000000142192, a genome-scale metabolic model of Shewanella baltica BA175: 1 reaction and 1 gene.
The model assigns no subsystems; reactions are grouped by the KEGG pathway of their KEGG reaction, so a group may be only a fragment of its pathway. Arrows are two-way because the pipeline did not curate directions.

1. Phosphatidylcholine 2-acylhydrolase, EC 3.1.1.4
   linoleate + 1-acylglycerophosphocholine <=> a 1,2-diacyl-sn-glycero-3-phosphocholine + H2O  (intracellular)
   Genes: Sbal175_0956

Subsystem: Linoleic acid metabolism